matlab (sysbiolux/ISB705MetabolicNetworkModeling): Fatty acid synthesis (part 2 of 2)
Organism: Homo sapiens
239 reactions and 61 genes.

reaction | equation | compartment | EC | gene rule | PMID
HMR_0271: Long-Chain-Fatty-Acid Coenzyme A Ligase | ATP + CoA + 7Z-Octadecenoic Acid → AMP + Diphosphate + 13Z-Octadecenoyl Coenzyme A | cytosol | 6.2.1.3 | ACSL4 or ACSBG1 or ACSL3 or ACSBG2 or SLC27A2 or ACSL1 or ACSL6 or ACSL5 | -
HMR_0279: Long-Chain-Fatty-Acid Coenzyme A Ligase | ATP + CoA + Nonadecanoic Acid → AMP + Diphosphate + Nonadecanoyl Coenzyme A | cytosol | 6.2.1.3 | ACSL4 or ACSBG1 or ACSL3 or ACSBG2 or SLC27A2 or ACSL1 or ACSL6 or ACSL5 | -
HMR_2263: Very-Long-Chain 3-Oxoacyl Coenzyme A Synthase | H+ + Malonyl Coenzyme A + Nonadecanoyl Coenzyme A → CO2 + CoA + 3-Oxoheneicosanoyl Coenzyme A | cytosol | 2.3.1.199 | ELOVL5 or ELOVL1 or ELOVL4 or ELOVL3 or ELOVL7 or ELOVL6 or ELOVL2 | 10479480
HMR_2264: Very-Long-Chain 3-Oxoacyl Coenzyme A Reductase | H+ + NADPH + 3-Oxoheneicosanoyl Coenzyme A → NADP+ + 3-Hydroxyheneicosanoyl Coenzyme A | cytosol | 1.1.1.330 | HSD17B12 | 10479480
HMR_2265: Very-Long-Chain (3R)-3-Hydroxyacyl Coenzyme A Dehydratase | 3-Hydroxyheneicosanoyl Coenzyme A → H2O + (2E)-Heneicosenoyl Coenzyme A | cytosol | 4.2.1.134 | HACD3 or HIGD2A or HACD1 or HACD4 or HACD2 | 10479480
HMR_2266: Very-Long-Chain Enoyl Coenzyme A Reductase | H+ + NADPH + (2E)-Heneicosenoyl Coenzyme A → NADP+ + Heneicosanoyl Coenzyme A | cytosol | 1.3.1.93 | TECR or TECRL | 10479480
HMR_2267: Very-Long-Chain 3-Oxoacyl Coenzyme A Synthase | H+ + Malonyl Coenzyme A + Heneicosanoyl Coenzyme A → CO2 + CoA + 3-Oxotricosanoyl Coenzyme A | cytosol | 2.3.1.199 | ELOVL5 or ELOVL1 or ELOVL4 or ELOVL3 or ELOVL7 or ELOVL6 or ELOVL2 | 10479480
HMR_2268: Very-Long-Chain 3-Oxoacyl Coenzyme A Reductase | H+ + NADPH + 3-Oxotricosanoyl Coenzyme A → NADP+ + 3-Hydroxytricosanoyl Coenzyme A | cytosol | 1.1.1.330 | HSD17B12 | 10479480
HMR_2269: Very-Long-Chain (3R)-3-Hydroxyacyl Coenzyme A Dehydratase | 3-Hydroxytricosanoyl Coenzyme A → H2O + (2E)-Tricosenoyl Coenzyme A | cytosol | 4.2.1.134 | HACD3 or HIGD2A or HACD1 or HACD4 or HACD2 | 10479480
HMR_2270: Very-Long-Chain Enoyl Coenzyme A Reductase | H+ + NADPH + (2E)-Tricosenoyl Coenzyme A → NADP+ + Tricosanoyl Coenzyme A | cytosol | 1.3.1.93 | TECR | 10479480
HMR_0289: Long-Chain-Fatty-Acid Coenzyme A Ligase | ATP + CoA + 13Z-Eicosenoic Acid → AMP + Diphosphate + 13Z-Eicosenoyl Coenzyme A | cytosol | 6.2.1.3 | ACSL4 or ACSBG1 or ACSL3 or ACSBG2 or SLC27A2 or ACSL1 or ACSL6 or ACSL5 | -
HMR_0297: Long-Chain-Fatty-Acid Coenzyme A Ligase | ATP + CoA + 9Z-Eicosenoic Acid → AMP + Diphosphate + 9Z-Eicosenoyl Coenzyme A | cytosol | 6.2.1.3 | ACSL4 or ACSBG1 or ACSL3 or ACSBG2 or SLC27A2 or ACSL1 or ACSL6 or ACSL5 | -
HMR_0301: Long-Chain-Fatty-Acid Coenzyme A Ligase | ATP + CoA + 8Z,11Z-Eicosadienoic Acid → AMP + Diphosphate + 8Z,11Z-Eicosadienoyl Coenzyme A | cytosol | 6.2.1.3 | ACSL4 or ACSBG1 or ACSL3 or ACSBG2 or SLC27A2 or ACSL1 or ACSL6 or ACSL5 | -
HMR_0305: Long-Chain-Fatty-Acid Coenzyme A Ligase | ATP + CoA + 5Z,8Z,11Z-Eicosatrienoic Acid → H+ + AMP + Diphosphate + 5Z,8Z,11Z-Eicosatrienoyl Coenzyme A | cytosol | 6.2.1.3 | ACSL4 or ACSBG1 or ACSL3 or ACSBG2 or SLC27A2 or ACSL1 or ACSL6 or ACSL5 | -
HMR_0309: Long-Chain-Fatty-Acid Coenzyme A Ligase | ATP + CoA + Heneicosanoic Acid → AMP + Diphosphate + Heneicosanoyl Coenzyme A | cytosol | 6.2.1.3 | ACSL4 or ACSBG1 or ACSL3 or ACSBG2 or SLC27A2 or ACSL1 or ACSL6 or ACSL5 | -
HMR_0323: Long-Chain-Fatty-Acid Coenzyme A Ligase | ATP + CoA + 11Z-Docosenoic Acid → AMP + Diphosphate + 11Z-Docosenoyl Coenzyme A | cytosol | 6.2.1.3 | ACSL4 or ACSBG1 or ACSL3 or ACSBG2 or SLC27A2 or ACSL1 or ACSL6 or ACSL5 | -
HMR_0327: Long-Chain-Fatty-Acid Coenzyme A Ligase | ATP + CoA + Tricosanoic Acid → AMP + Diphosphate + Tricosanoyl Coenzyme A | cytosol | 6.2.1.3 | ACSL4 or ACSBG1 or ACSL3 or ACSBG2 or SLC27A2 or ACSL1 or ACSL6 or ACSL5 | -
HMR_0345: Long-Chain-Fatty-Acid Coenzyme A Ligase | ATP + CoA + 17Z-Hexacosenoic Acid → AMP + Diphosphate + 17Z-Hexacosenoyl Coenzyme A | cytosol | 6.2.1.3 | ACSL4 or ACSBG1 or ACSL3 or ACSBG2 or SLC27A2 or ACSL1 or ACSL6 or ACSL5 | -
HMR_0381: Long-Chain-Fatty-Acid Coenzyme A Ligase | ATP + CoA + 11Z,14Z,17Z-Eicosatrienoic Acid → AMP + Diphosphate + 11Z,14Z,17Z-Eicosatrienoyl Coenzyme A | cytosol | 6.2.1.3 | ACSL4 or ACSBG1 or ACSL3 or ACSBG2 or SLC27A2 or ACSL1 or ACSL6 or ACSL5 | -
HMR_2540: Very-Long-Chain 3-Oxoacyl Coenzyme A Synthase | H+ + Malonyl Coenzyme A + 11Z,14Z,17Z-Eicosatrienoyl Coenzyme A → CO2 + CoA + 3-Oxo-Docosa-13,16,19-All-Cis-Trienoyl Coenzyme A | cytosol | 2.3.1.199 | ELOVL5 or ELOVL1 or ELOVL4 or ELOVL3 or ELOVL7 or ELOVL6 or ELOVL2 | 10970790
HMR_2541: Very-Long-Chain 3-Oxoacyl Coenzyme A Reductase | H+ + NADPH + 3-Oxo-Docosa-13,16,19-All-Cis-Trienoyl Coenzyme A → NADP+ + 3(S)-Hydroxy-Docosa-13,16,19-All-Cis-Trienoyl Coenzyme A | cytosol | 1.1.1.330 | HSD17B12 | 10970790
HMR_2542: Very-Long-Chain (3R)-3-Hydroxyacyl Coenzyme A Dehydratase | 3(S)-Hydroxy-Docosa-13,16,19-All-Cis-Trienoyl Coenzyme A → H2O + Trans,Cis,Cis,Cis-2,13,16,19-Docosatetraenoyl Coenzyme A | cytosol | 4.2.1.134 | HACD3 or HIGD2A or HACD1 or HACD4 or HACD2 | 10970790
HMR_2543: Very-Long-Chain Enoyl Coenzyme A Reductase | H+ + NADPH + Trans,Cis,Cis,Cis-2,13,16,19-Docosatetraenoyl Coenzyme A → NADP+ + 13Z,16Z,19Z-Docosatrienoyl Coenzyme A | cytosol | 1.3.1.93 | TECR or TECRL | 10970790
HMR_0385: Long-Chain-Fatty-Acid Coenzyme A Ligase | ATP + CoA + 13Z,16Z,19Z-Docosatrienoic Acid → AMP + Diphosphate + 13Z,16Z,19Z-Docosatrienoyl Coenzyme A | cytosol | 6.2.1.3 | ACSL4 or ACSBG1 or ACSL3 or ACSBG2 or SLC27A2 or ACSL1 or ACSL6 or ACSL5 | -
HMR_0389: Long-Chain-Fatty-Acid Coenzyme A Ligase | ATP + CoA + 10Z,13Z,16Z,19Z-Docosatetraenoic Acid → AMP + Diphosphate + 10Z,13Z,16Z,19Z-Docosatetraenoyl Coenzyme A | cytosol | 6.2.1.3 | ACSL4 or ACSBG1 or ACSL3 or ACSBG2 or SLC27A2 or ACSL1 or ACSL6 or ACSL5 | -
HMR_0393: Long-Chain-Fatty-Acid Coenzyme A Ligase | ATP + CoA + 12Z,15Z,18Z,21Z-Tetracosatetraenoic Acid → AMP + Diphosphate + 12Z,15Z,18Z,21Z-Tetracosatetraenoyl Coenzyme A | cytosol | 6.2.1.3 | ACSL4 or ACSBG1 or ACSL3 or ACSBG2 or SLC27A2 or ACSL1 or ACSL6 or ACSL5 | -
HMR_0429: Long-Chain-Fatty-Acid Coenzyme A Ligase | ATP + CoA + 11Z,14Z-Eicosadienoic Acid → AMP + Diphosphate + (11Z,14Z)-Icosadienoyl Coenzyme A | cytosol | 6.2.1.3 | ACSL4 or ACSBG1 or ACSL3 or ACSBG2 or SLC27A2 or ACSL1 or ACSL6 or ACSL5 | -
HMR_2433: Very-Long-Chain 3-Oxoacyl Coenzyme A Synthase | H+ + Malonyl Coenzyme A + (11Z,14Z)-Icosadienoyl Coenzyme A → CO2 + CoA + 3-Oxodocasa-Cis,Cis-13,16-Dienoyl Coenzyme A | cytosol | 2.3.1.199 | ELOVL5 or ELOVL1 or ELOVL4 or ELOVL3 or ELOVL7 or ELOVL6 or ELOVL2 | 10970790
HMR_2434: Very-Long-Chain 3-Oxoacyl Coenzyme A Reductase | H+ + NADPH + 3-Oxodocasa-Cis,Cis-13,16-Dienoyl Coenzyme A → NADP+ + (3S)-Hydroxy-Docasa-Cis,Cis-13,16-Dienoyl Coenzyme A | cytosol | 1.1.1.330 | HSD17B12 | 10970790
HMR_2435: Very-Long-Chain (3R)-3-Hydroxyacyl Coenzyme A Dehydratase | (3S)-Hydroxy-Docasa-Cis,Cis-13,16-Dienoyl Coenzyme A → H2O + Trans,Cis,Cis-2,13,16-Docasatrienoyl Coenzyme A | cytosol | 4.2.1.134 | HACD3 or HIGD2A or HACD1 or HACD4 or HACD2 | 10970790
HMR_2436: Very-Long-Chain Enoyl Coenzyme A Reductase | H+ + NADPH + Trans,Cis,Cis-2,13,16-Docasatrienoyl Coenzyme A → NADP+ + 13Z,16Z-Docosadienoyl Coenzyme A | cytosol | 1.3.1.93 | TECR or TECRL | 10970790
HMR_0433: Long-Chain-Fatty-Acid Coenzyme A Ligase | ATP + CoA + 13Z,16Z-Docosadienoic Acid → AMP + Diphosphate + 13Z,16Z-Docosadienoyl Coenzyme A | cytosol | 6.2.1.3 | ACSL4 or ACSBG1 or ACSL3 or ACSBG2 or SLC27A2 or ACSL1 or ACSL6 or ACSL5 | -
HMR_0437: Long-Chain-Fatty-Acid Coenzyme A Ligase | ATP + CoA + 10Z,13Z,16Z-Docosatriynoic Acid → AMP + Diphosphate + 10Z,13Z,16Z-Docosatrienoyl Coenzyme A | cytosol | 6.2.1.3 | ACSL4 or ACSBG1 or ACSL3 or ACSBG2 or SLC27A2 or ACSL1 or ACSL6 or ACSL5 | -
HMR_2259: Very-Long-Chain 3-Oxoacyl Coenzyme A Synthase | H+ + Heptadecanoyl Coenzyme A + Malonyl Coenzyme A → CO2 + CoA + 3-Oxononadecanoyl Coenzyme A | cytosol | 2.3.1.199 | ELOVL5 or ELOVL1 or ELOVL4 or ELOVL3 or ELOVL7 or ELOVL6 or ELOVL2 | 10479480
HMR_2260: Very-Long-Chain 3-Oxoacyl Coenzyme A Reductase | H+ + NADPH + 3-Oxononadecanoyl Coenzyme A → NADP+ + 3-Hydroxynonadecanoyl Coenzyme A | cytosol | 1.1.1.330 | HSD17B12 | 10479480
HMR_2261: Very-Long-Chain (3R)-3-Hydroxyacyl Coenzyme A Dehydratase | 3-Hydroxynonadecanoyl Coenzyme A → H2O + (2E)-Nonadecenoyl Coenzyme A | cytosol | 4.2.1.134 | HACD3 or HIGD2A or HACD1 or HACD4 or HACD2 | 10479480
HMR_2262: Very-Long-Chain Enoyl Coenzyme A Reductase | H+ + NADPH + (2E)-Nonadecenoyl Coenzyme A → NADP+ + Nonadecanoyl Coenzyme A | cytosol | 1.3.1.93 | TECR or TECRL | 10479480
HMR_2288: Stearoyl Coenzyme A 9-Desaturase | Oxygen + H+ + NADPH + Heptadecanoyl Coenzyme A → 2 H2O + NADP+ + 10Z-Heptadecenoyl Coenzyme A | cytosol | 1.14.19.1 | SCD or SCD5 | -
HMR_2289: Stearoyl Coenzyme A 9-Desaturase | Oxygen + H+ + NADPH + Heptadecanoyl Coenzyme A → 2 H2O + NADP+ + 9Z-Heptadecenoyl Coenzyme A | cytosol | 1.14.19.1 | SCD or SCD5 | -
HMR_2368: Linoleoyl Coenzyme A, Ferrocytochrome B5:Oxygen Oxidoreductase (6, 7 Cis-Dehydrogenating) | Oxygen + H+ + NADPH + Linoleic Coenzyme A → 2 H2O + NADP+ + Gamma-Linolenoyl Coenzyme A | cytosol | 1.14.19.3 | FADS2 or FADS1 or FADS3 | -
HMR_2374: HMR 2374 | H+ + NADPH + 3-Oxo-Dihomo-Gama-Linolenoyl Coenzyme A → NADP+ + 3(S)-Hydroxy-Dihomo-Gama-Linolenoyl Coenzyme A | cytosol | 2.3.1.85 | - | -
HMR_2376: HMR 2376 | 3(S)-Hydroxy-Dihomo-Gama-Linolenoyl Coenzyme A → H2O + Trans-2-Cis,Cis,Cis-8,11,14-Eicosatetraenoyl Coenzyme A | cytosol | 2.3.1.85 | - | -
HMR_2391: HMR 2391 | H+ + NADPH + 2E,7Z,10Z,13Z,16Z-Docosapentaenoyl Coenzyme A → NADP+ + Adrenoyl Coenzyme A | cytosol | 2.3.1.85 | - | -
HMR_2403: HMR 2403 | Oxygen + H+ + NADPH + (9Z,12Z,15Z,18Z)-Tetracosatetraenoyl Coenzyme A → 2 H2O + NADP+ + Tetracosa-6,9,12,15,18-All-Cis-Pentaenoyl Coenzyme A | cytosol | 2.3.1.85 | - | -
HMR_2472: HMR 2472 | Oxygen + H+ + NADPH + Alpha-Linolenoyl Coenzyme A → 2 H2O + NADP+ + Stearidonoyl Coenzyme A | cytosol | 1.14.19.- | FADS2 or FADS1 or FADS3 | -
HMR_2530: Very-Long-Chain 3-Oxoacyl Coenzyme A Synthase | H+ + Alpha-Linolenoyl Coenzyme A + Malonyl Coenzyme A → CO2 + CoA + 3-Oxoeicosa-Cis,Cis,Cis-11,14,17-Trienoyl Coenzyme A | cytosol | 2.3.1.199 | ELOVL5 or ELOVL1 or ELOVL4 or ELOVL3 or ELOVL7 or ELOVL6 or ELOVL2 | 10970790
HMR_2533: Very-Long-Chain 3-Oxoacyl Coenzyme A Reductase | H+ + NADPH + 3-Oxoeicosa-Cis,Cis,Cis-11,14,17-Trienoyl Coenzyme A → NADP+ + (3S)-Hydroxy-Eicosa-Cis,Cis,Cis-11,14,17-Trienoyl Coenzyme A | cytosol | 1.1.1.330 | HSD17B12 | 10970790
HMR_2535: Very-Long-Chain (3R)-3-Hydroxyacyl Coenzyme A Dehydratase | (3S)-Hydroxy-Eicosa-Cis,Cis,Cis-11,14,17-Trienoyl Coenzyme A → H2O + Trans,Cis,Cis,Cis-2,11,14,17-Eicosatetraenoyl Coenzyme A | cytosol | 4.2.1.134 | HACD3 or HIGD2A or HACD1 or HACD4 or HACD2 | 10970790
HMR_2537: Very-Long-Chain Enoyl Coenzyme A Reductase | H+ + NADPH + Trans,Cis,Cis,Cis-2,11,14,17-Eicosatetraenoyl Coenzyme A → NADP+ + 11Z,14Z,17Z-Eicosatrienoyl Coenzyme A | cytosol | 1.3.1.93 | TECR or TECRL | 10970790
HMR_2560: HMR 2560 | H2O + 15R-Hydroxy-5Z,8Z,11Z,13E,17Z-Eicosapentaenoic Acid ⇌ 2 H+ + 15(S)-Hydroperoxy-Epe | cytosol | 1.14.19.1 | - | -
HMR_2558: HMR 2558 | 2 H+ + 15(S)-Hydroperoxy-Epe → 15S-Hydroperoxyeicosatetraenoate | cytosol | 1.3.1.93 | - | -
HMR_2571: HMR 2571 | H2O + 15R-Hydroxy-5Z,8Z,11Z,13E,17Z-Eicosapentaenoic Acid ⇌ 2 H+ + 15(S)-Hydroperoxy-Epe | endoplasmic reticulum | 1.14.19.1 | - | -
HMR_2581: Prostaglandin-Endoperoxide Synthase | 2 Oxygen + H+ + NADPH + Timnodonic Acid C20:5, N-3 → H2O + NADP+ + Prostaglandin H3 | cytosol | 1.14.99.1 | PTGS2 or PTGS1 or TBCB | -
HMR_2942: Long-Chain-Fatty-Acid Coenzyme A Ligase | ATP + CoA + Dodecanoic Acid → AMP + Diphosphate + Lauroyl Coenzyme A | endoplasmic reticulum | 6.2.1.3 | ACSL4 or ACSBG1 or ACSL3 or ACSBG2 or SLC27A2 or ACSL1 or ACSL6 or ACSL5 | -
HMR_2943: Long-Chain-Fatty-Acid Coenzyme A Ligase | ATP + CoA + Tridecanoic Acid → AMP + Diphosphate + Tridecanoyl Coenzyme A | endoplasmic reticulum | 6.2.1.3 | ACSL4 or ACSBG1 or ACSL3 or ACSBG2 or SLC27A2 or ACSL1 or ACSL6 or ACSL5 | -
HMR_2944: Long-Chain-Fatty-Acid Coenzyme A Ligase | ATP + CoA + Tetradecanoic Acid → AMP + Diphosphate + Myristoyl Coenzyme A | endoplasmic reticulum | 6.2.1.3 | ACSL4 or ACSBG1 or ACSL3 or ACSBG2 or SLC27A2 or ACSL1 or ACSL6 or ACSL5 | -
HMR_2945: Long-Chain-Fatty-Acid Coenzyme A Ligase | ATP + CoA + 5Z-Tetradecenoic Acid → AMP + Diphosphate + 5Z-Tetradecenoyl Coenzyme A | endoplasmic reticulum | 6.2.1.3 | ACSL4 or ACSBG1 or ACSL3 or ACSBG2 or SLC27A2 or ACSL1 or ACSL6 or ACSL5 | -
HMR_2946: Long-Chain-Fatty-Acid Coenzyme A Ligase | ATP + CoA + 9E-Tetradecenoic Acid (N-C14:1) → AMP + Diphosphate + 9E-Tetradecenoyl Coenzyme A | endoplasmic reticulum | 6.2.1.3 | ACSL4 or ACSBG1 or ACSL3 or ACSBG2 or SLC27A2 or ACSL1 or ACSL6 or ACSL5 | -
HMR_2947: Long-Chain-Fatty-Acid Coenzyme A Ligase | ATP + CoA + 7Z-Tetradecenoic Acid → AMP + Diphosphate + Cis-Myrist-7-Enoyl Coenzyme A | endoplasmic reticulum | 6.2.1.3 | ACSL4 or ACSBG1 or ACSL3 or ACSBG2 or SLC27A2 or ACSL1 or ACSL6 or ACSL5 | -
HMR_2948: Long-Chain-Fatty-Acid Coenzyme A Ligase | ATP + CoA + Pentadecanoic Acid → AMP + Diphosphate + Pentadecanoyl Coenzyme A | endoplasmic reticulum | 6.2.1.3 | ACSL4 or ACSBG1 or ACSL3 or ACSBG2 or SLC27A2 or ACSL1 or ACSL6 or ACSL5 | -
HMR_2951: Long-Chain-Fatty-Acid Coenzyme A Ligase | ATP + CoA + 7Z-Hexadecenoic Acid → AMP + Diphosphate + 7Z-Hexadecenoyl Coenzyme A | endoplasmic reticulum | 6.2.1.3 | ACSL4 or ACSBG1 or ACSL3 or ACSBG2 or SLC27A2 or ACSL1 or ACSL6 or ACSL5 | -
HMR_2954: Long-Chain-Fatty-Acid Coenzyme A Ligase | ATP + CoA + Margaric Acid → AMP + Diphosphate + Heptadecanoyl Coenzyme A | endoplasmic reticulum | 6.2.1.3 | ACSL4 or ACSBG1 or ACSL3 or ACSBG2 or SLC27A2 or ACSL1 or ACSL6 or ACSL5 | -
HMR_2955: Long-Chain-Fatty-Acid Coenzyme A Ligase | ATP + CoA + 10Z-Heptadecenoic Acid → AMP + Diphosphate + 10Z-Heptadecenoyl Coenzyme A | endoplasmic reticulum | 6.2.1.3 | ACSL4 or ACSBG1 or ACSL3 or ACSBG2 or SLC27A2 or ACSL1 or ACSL6 or ACSL5 | -
HMR_2956: Long-Chain-Fatty-Acid Coenzyme A Ligase | ATP + CoA + 9Z-Heptadecenoic Acid → AMP + Diphosphate + 9Z-Heptadecenoyl Coenzyme A | endoplasmic reticulum | 6.2.1.3 | ACSL4 or ACSBG1 or ACSL3 or ACSBG2 or SLC27A2 or ACSL1 or ACSL6 or ACSL5 | -
HMR_2961: Long-Chain-Fatty-Acid Coenzyme A Ligase | ATP + CoA + (9E)-Octadecenoic Acid → AMP + Diphosphate + 9E-Octadecenoic Acid | endoplasmic reticulum | 6.2.1.3 | ACSL4 or ACSBG1 or ACSL3 or ACSBG2 or SLC27A2 or ACSL1 or ACSL6 or ACSL5 | -
HMR_2962: Long-Chain-Fatty-Acid Coenzyme A Ligase | ATP + CoA + 13Z-Octadecenoic Acid → AMP + Diphosphate + 13Z-Octadecenoyl Coenzyme A | endoplasmic reticulum | 6.2.1.3 | ACSL4 or ACSBG1 or ACSL3 or ACSBG2 or SLC27A2 or ACSL1 or ACSL6 or ACSL5 | -
HMR_2963: Long-Chain-Fatty-Acid Coenzyme A Ligase | ATP + CoA + Vaccenic Acid → AMP + Diphosphate + 11Z-Octadecenoyl Coenzyme A | endoplasmic reticulum | 6.2.1.3 | ACSL4 or ACSBG1 or ACSL3 or ACSBG2 or SLC27A2 or ACSL1 or ACSL6 or ACSL5 | -
HMR_2964: Long-Chain-Fatty-Acid Coenzyme A Ligase | ATP + CoA + Linoelaidic Acid (All Trans C18:2) → AMP + Diphosphate + (6Z,9Z)-Octadecadienoyl Coenzyme A | endoplasmic reticulum | 6.2.1.3 | ACSL4 or ACSBG1 or ACSL3 or ACSBG2 or SLC27A2 or ACSL1 or ACSL6 or ACSL5 | -
HMR_2965: Long-Chain-Fatty-Acid Coenzyme A Ligase | ATP + CoA + Nonadecanoic Acid → AMP + Diphosphate + Nonadecanoyl Coenzyme A | endoplasmic reticulum | 6.2.1.3 | ACSL4 or ACSBG1 or ACSL3 or ACSBG2 or SLC27A2 or ACSL1 or ACSL6 or ACSL5 | -
HMR_2966: Long-Chain-Fatty-Acid Coenzyme A Ligase | ATP + CoA + Arachidic Acid → AMP + Diphosphate + Arachidoyl Coenzyme A | endoplasmic reticulum | 6.2.1.3 | ACSL4 or ACSBG1 or ACSL3 or ACSBG2 or SLC27A2 or ACSL1 or ACSL6 or ACSL5 | -
HMR_2967: Long-Chain-Fatty-Acid Coenzyme A Ligase | ATP + CoA + 11-Cis-Eicosenoate → AMP + Diphosphate + 11Z-Eicosenoyl Coenzyme A | endoplasmic reticulum | 6.2.1.3 | ACSL4 or ACSBG1 or ACSL3 or ACSBG2 or SLC27A2 or ACSL1 or ACSL6 or ACSL5 | -
HMR_2968: Long-Chain-Fatty-Acid Coenzyme A Ligase | ATP + CoA + 13Z-Eicosenoic Acid → AMP + Diphosphate + 13Z-Eicosenoyl Coenzyme A | endoplasmic reticulum | 6.2.1.3 | ACSL4 or ACSBG1 or ACSL3 or ACSBG2 or SLC27A2 or ACSL1 or ACSL6 or ACSL5 | -
HMR_2969: Long-Chain-Fatty-Acid Coenzyme A Ligase | ATP + CoA + 9Z-Eicosenoic Acid → AMP + Diphosphate + 9Z-Eicosenoyl Coenzyme A | endoplasmic reticulum | 6.2.1.3 | ACSL4 or ACSBG1 or ACSL3 or ACSBG2 or SLC27A2 or ACSL1 or ACSL6 or ACSL5 | -
HMR_2970: Long-Chain-Fatty-Acid Coenzyme A Ligase | ATP + CoA + 8Z,11Z-Eicosadienoic Acid → AMP + Diphosphate + 8Z,11Z-Eicosadienoyl Coenzyme A | endoplasmic reticulum | 6.2.1.3 | ACSL4 or ACSBG1 or ACSL3 or ACSBG2 or SLC27A2 or ACSL1 or ACSL6 or ACSL5 | -
HMR_2971: Long-Chain-Fatty-Acid Coenzyme A Ligase | ATP + CoA + 5Z,8Z,11Z-Eicosatrienoic Acid → AMP + H+ + Diphosphate + 5Z,8Z,11Z-Eicosatrienoyl Coenzyme A | endoplasmic reticulum | 6.2.1.3 | ACSL4 or ACSBG1 or ACSL3 or ACSBG2 or SLC27A2 or ACSL1 or ACSL6 or ACSL5 | -
HMR_2972: Long-Chain-Fatty-Acid Coenzyme A Ligase | ATP + CoA + Heneicosanoic Acid → AMP + Diphosphate + Heneicosanoyl Coenzyme A | endoplasmic reticulum | 6.2.1.3 | ACSL4 or ACSBG1 or ACSL3 or ACSBG2 or SLC27A2 or ACSL1 or ACSL6 or ACSL5 | -
HMR_2973: Long-Chain-Fatty-Acid Coenzyme A Ligase | ATP + CoA + Docosanoic Acid → AMP + Diphosphate + Docosanoyl Coenzyme A | endoplasmic reticulum | 6.2.1.3 | ACSL4 or ACSBG1 or ACSL3 or ACSBG2 or SLC27A2 or ACSL1 or ACSL6 or ACSL5 | -
HMR_2974: Long-Chain-Fatty-Acid Coenzyme A Ligase | ATP + CoA + 13-Docosenoate → AMP + Diphosphate + Docosenoyl Coenzyme A | endoplasmic reticulum | 6.2.1.3 | ACSL4 or ACSBG1 or ACSL3 or ACSBG2 or SLC27A2 or ACSL1 or ACSL6 or ACSL5 | -
HMR_2975: Long-Chain-Fatty-Acid Coenzyme A Ligase | ATP + CoA + 11Z-Docosenoic Acid → AMP + Diphosphate + 11Z-Docosenoyl Coenzyme A | endoplasmic reticulum | 6.2.1.3 | ACSL4 or ACSBG1 or ACSL3 or ACSBG2 or SLC27A2 or ACSL1 or ACSL6 or ACSL5 | -
HMR_2976: Long-Chain-Fatty-Acid Coenzyme A Ligase | ATP + CoA + Tricosanoic Acid → AMP + Diphosphate + Tricosanoyl Coenzyme A | endoplasmic reticulum | 6.2.1.3 | ACSL4 or ACSBG1 or ACSL3 or ACSBG2 or SLC27A2 or ACSL1 or ACSL6 or ACSL5 | -
HMR_2977: Long-Chain-Fatty-Acid Coenzyme A Ligase | ATP + CoA + Lignocerate → AMP + Diphosphate + Tetracosanoyl Coenzyme A | endoplasmic reticulum | 6.2.1.3 | ACSL4 or ACSBG1 or ACSL3 or ACSBG2 or SLC27A2 or ACSL1 or ACSL6 or ACSL5 | -
HMR_2978: Long-Chain-Fatty-Acid Coenzyme A Ligase | ATP + CoA + Nervonic Acid → AMP + Diphosphate + Cis-15-Tetracosenoyl Coenzyme A | endoplasmic reticulum | 6.2.1.3 | ACSL4 or ACSBG1 or ACSL3 or ACSBG2 or SLC27A2 or ACSL1 or ACSL6 or ACSL5 | -
HMR_2979: Long-Chain-Fatty-Acid Coenzyme A Ligase | ATP + CoA + Cerotic Acid → AMP + Diphosphate + Hexacosanoyl Coenzyme A | endoplasmic reticulum | 6.2.1.3 | ACSL4 or ACSBG1 or ACSL3 or ACSBG2 or SLC27A2 or ACSL1 or ACSL6 or ACSL5 | -
HMR_2980: Long-Chain-Fatty-Acid Coenzyme A Ligase | ATP + CoA + 17Z-Hexacosenoic Acid → AMP + Diphosphate + 17Z-Hexacosenoyl Coenzyme A | endoplasmic reticulum | 6.2.1.3 | ACSL4 or ACSBG1 or ACSL3 or ACSBG2 or SLC27A2 or ACSL1 or ACSL6 or ACSL5 | -
HMR_2982: Long-Chain-Fatty-Acid Coenzyme A Ligase | ATP + CoA + Stearidonic Acid C18:4, N-3 → AMP + Diphosphate + Stearidonoyl Coenzyme A | endoplasmic reticulum | 6.2.1.3 | ACSL4 or ACSBG1 or ACSL3 or ACSBG2 or SLC27A2 or ACSL1 or ACSL6 or ACSL5 | -
HMR_2983: Long-Chain-Fatty-Acid Coenzyme A Ligase | ATP + CoA + Omega-3-Arachidonic Acid → AMP + Diphosphate + (8Z,11Z,14Z,17Z)-Eicosatetraenoyl Coenzyme A | endoplasmic reticulum | 6.2.1.3 | ACSL4 or ACSBG1 or ACSL3 or ACSBG2 or SLC27A2 or ACSL1 or ACSL6 or ACSL5 | -
HMR_2985: Long-Chain-Fatty-Acid Coenzyme A Ligase | ATP + CoA + Docosapentaenoic Acid → AMP + Diphosphate + Docosa-7,10,13,16,19-All-Cis-Pentaenoyl Coenzyme A | endoplasmic reticulum | 6.2.1.3 | ACSL4 or ACSBG1 or ACSL3 or ACSBG2 or SLC27A2 or ACSL1 or ACSL6 or ACSL5 | -
HMR_2986: Long-Chain-Fatty-Acid Coenzyme A Ligase | ATP + CoA + 9Z,12Z,15Z,18Z,21Z-Tetracosapentaenoic Acid → AMP + Diphosphate + (9Z,12Z,15Z,18Z,21Z)-Tetracosapentaenoyl Coenzyme A | endoplasmic reticulum | 6.2.1.3 | ACSL4 or ACSBG1 or ACSL3 or ACSBG2 or SLC27A2 or ACSL1 or ACSL6 or ACSL5 | -
HMR_2988: Long-Chain-Fatty-Acid Coenzyme A Ligase | ATP + CoA + Cervonic Acid, C22:6 N-3 → AMP + Diphosphate + Cervonyl Coenzyme A | endoplasmic reticulum | 6.2.1.3 | ACSL4 or ACSBG1 or ACSL3 or ACSBG2 or SLC27A2 or ACSL1 or ACSL6 or ACSL5 | -
HMR_2989: Long-Chain-Fatty-Acid Coenzyme A Ligase | ATP + CoA + 11Z,14Z,17Z-Eicosatrienoic Acid → AMP + Diphosphate + 11Z,14Z,17Z-Eicosatrienoyl Coenzyme A | endoplasmic reticulum | 6.2.1.3 | ACSL4 or ACSBG1 or ACSL3 or ACSBG2 or SLC27A2 or ACSL1 or ACSL6 or ACSL5 | -
HMR_2990: Long-Chain-Fatty-Acid Coenzyme A Ligase | ATP + CoA + 13Z,16Z,19Z-Docosatrienoic Acid → AMP + Diphosphate + 13Z,16Z,19Z-Docosatrienoyl Coenzyme A | endoplasmic reticulum | 6.2.1.3 | ACSL4 or ACSBG1 or ACSL3 or ACSBG2 or SLC27A2 or ACSL1 or ACSL6 or ACSL5 | -
HMR_2994: Long-Chain-Fatty-Acid Coenzyme A Ligase | ATP + CoA + Dihomo-Gamma-Linolenate → AMP + Diphosphate + Dihomo-Gamma-Linolenyl Coenzyme A | endoplasmic reticulum | 6.2.1.3 | ACSL4 or ACSBG1 or ACSL3 or ACSBG2 or SLC27A2 or ACSL1 or ACSL6 or ACSL5 | -
HMR_2998: Long-Chain-Fatty-Acid Coenzyme A Ligase | ATP + CoA + Adrenic Acid → AMP + Diphosphate + Adrenoyl Coenzyme A | endoplasmic reticulum | 6.2.1.3 | ACSL4 or ACSBG1 or ACSL3 or ACSBG2 or SLC27A2 or ACSL1 or ACSL6 or ACSL5 | -
HMR_2999: Long-Chain-Fatty-Acid Coenzyme A Ligase | ATP + CoA + 9Z,12Z,15Z,18Z-Tetracosatetraenoic Acid → AMP + Diphosphate + (9Z,12Z,15Z,18Z)-Tetracosatetraenoyl Coenzyme A | endoplasmic reticulum | 6.2.1.3 | ACSL4 or ACSBG1 or ACSL3 or ACSBG2 or SLC27A2 or ACSL1 or ACSL6 or ACSL5 | -
HMR_3001: Long-Chain-Fatty-Acid Coenzyme A Ligase | ATP + CoA + (4Z,7Z,10Z,13Z,16Z)-Docosa-4,7,10,13,16-Pentaenoic Acid → AMP + Diphosphate + (4Z,7Z,10Z,13Z,16Z)-Docosapentaenoyl Coenzyme A | endoplasmic reticulum | 6.2.1.3 | ACSL4 or ACSBG1 or ACSL3 or ACSBG2 or SLC27A2 or ACSL1 or ACSL6 or ACSL5 | -
HMR_3002: Long-Chain-Fatty-Acid Coenzyme A Ligase | ATP + CoA + 11Z,14Z-Eicosadienoic Acid → AMP + Diphosphate + (11Z,14Z)-Icosadienoyl Coenzyme A | endoplasmic reticulum | 6.2.1.3 | ACSL4 or ACSBG1 or ACSL3 or ACSBG2 or SLC27A2 or ACSL1 or ACSL6 or ACSL5 | -
HMR_3003: Long-Chain-Fatty-Acid Coenzyme A Ligase | ATP + CoA + 13Z,16Z-Docosadienoic Acid → AMP + Diphosphate + 13Z,16Z-Docosadienoyl Coenzyme A | endoplasmic reticulum | 6.2.1.3 | ACSL4 or ACSBG1 or ACSL3 or ACSBG2 or SLC27A2 or ACSL1 or ACSL6 or ACSL5 | -
HMR_3446: 2, 4-Dienoyl Coenzyme A Reductase (NADPH) | H+ + NADPH + 2-Trans-Cis,Cis,Cis,Cis-4,8,11,14-Eicosapentaenoyl Coenzyme A → NADP+ + Trans-3-Cis-8,11,14-Eicosatetraenoyl Coenzyme A | mitochondrion | 1.3.1.34 | DECR1 or DECR2 | 10407780, 7775433
HMR_3447: Dodecenoyl Coenzyme A Isomerase | Trans-3-Cis-8,11,14-Eicosatetraenoyl Coenzyme A → Trans-2-Cis,Cis,Cis-8,11,14-Eicosatetraenoyl Coenzyme A | mitochondrion | 5.3.3.8, 5.3.3.- | ECH1 or ECI1 or ECI2 | 10407780, 7775433
HMR_3449: Enoyl Coenzyme A Hydratase | H2O + Trans-2-Cis,Cis,Cis-8,11,14-Eicosatetraenoyl Coenzyme A → 3(S)-Hydroxy-Dihomo-Gama-Linolenoyl Coenzyme A | mitochondrion | 4.2.1.17 | HADHA or ECHS1 | 7775433, 10407780, 10970790
HMR_3450: 3-Hydroxyacyl Coenzyme A Dehydrogenase | NAD+ + 3(S)-Hydroxy-Dihomo-Gama-Linolenoyl Coenzyme A → H+ + NADH + 3-Oxo-Dihomo-Gama-Linolenoyl Coenzyme A | mitochondrion | 1.1.1.35, 1.1.1.211 | HSD17B10 or HADHA or HADH | 7775433, 10407780, 10970790
HMR_3451: Acetyl Coenzyme A C-Acyltransferase | CoA + 3-Oxo-Dihomo-Gama-Linolenoyl Coenzyme A → Acetyl Coenzyme A + Gamma-Linolenoyl Coenzyme A | mitochondrion | 2.3.1.16, 1.1.1.211 | HADHA or HADHB or ACAA2 | 10407780, 7775433
HMR_3455: Acetyl Coenzyme A C-Acyltransferase | Acetyl Coenzyme A + 4Z,7Z,10Z-Hexadecatrienoyl Coenzyme A ⇌ CoA + 3-Oxo-6Z,9Z,12Z-Octadecatrienoyl Coenzyme A | mitochondrion | 2.3.1.16, 1.1.1.211 | HADHA or HADHB or ACAA2 | 10407780, 7775433
HMR_3454: 3-Hydroxyacyl Coenzyme A Dehydrogenase | NAD+ + 3(S)-Hydroxy-6Z,9Z,12Z-Octadecatrienoyl Coenzyme A ⇌ H+ + NADH + 3-Oxo-6Z,9Z,12Z-Octadecatrienoyl Coenzyme A | mitochondrion | 1.1.1.35, 1.1.1.211 | HSD17B10 or HADHA or HADH | 10407780, 7775433
HMR_3452: Medium-Chain Acyl Coenzyme A Dehydrogenase | FAD + Gamma-Linolenoyl Coenzyme A → FADH2 + 2E,6Z,9Z,12Z-Octadecatetraenoyl Coenzyme A | mitochondrion | 1.3.8.7, 1.3.8.8, 1.3.8.9, 1.3.99.- | ACADVL or ACADL or ACADM or ACAD9 | 10407780, 7775433
HMR_3453: Enoyl Coenzyme A Hydratase | H2O + 2E,6Z,9Z,12Z-Octadecatetraenoyl Coenzyme A → 3(S)-Hydroxy-6Z,9Z,12Z-Octadecatrienoyl Coenzyme A | mitochondrion | 4.2.1.17 | HADHA or ECHS1 | 10407780, 7775433
HMR_3448: Medium-Chain Acyl Coenzyme A Dehydrogenase | FAD + Dihomo-Gamma-Linolenyl Coenzyme A → FADH2 + Trans-2-Cis,Cis,Cis-8,11,14-Eicosatetraenoyl Coenzyme A | mitochondrion | 1.3.8.7, 1.3.8.8, 1.3.8.9, 1.3.99.- | ACADVL or ACADL or ACADM or ACAD9 | -
HMR_3456: Medium-Chain Acyl Coenzyme A Dehydrogenase | Oxygen + 4Z,7Z,10Z-Hexadecatrienoyl Coenzyme A → Hydrogen Peroxide + 2E,4Z,7Z,10Z-Hexadecatetraenoyl Coenzyme A | mitochondrion | 1.3.8.7, 1.3.8.8, 1.3.8.9, 1.3.99.- | ACADVL or ACADL or ACADM or ACAD9 | 10407780, 7775433
HMR_3457: 2, 4-Dienoyl Coenzyme A Reductase (NADPH) | H+ + NADPH + 2E,4Z,7Z,10Z-Hexadecatetraenoyl Coenzyme A ⇌ NADP+ + 3Z,7Z,10Z-Hexadecatrienoyl Coenzyme A | mitochondrion | 1.3.1.34 | DECR1 or DECR2 | 10407780, 7775433
HMR_2957: Long-Chain-Fatty-Acid Coenzyme A Ligase | ATP + CoA + Octadecanoate (N-C18:0) → AMP + Diphosphate + Stearoyl Coenzyme A (N-C18:0 Coenzyme A) | endoplasmic reticulum | 6.2.1.3 | ACSL4 or ACSBG1 or ACOT2 or ACSL3 or ACSBG2 or SLC27A2 or ACSL1 or ACSL6 or ACOT4 or ACSL5 | 8584017